KBase model GCF_000800395.1: Cofactor and Prosthetic Group Biosynthesis
Organism: Deinococcus radiopugnans
4 reactions and 5 genes.
The model file names no subsystems; reactions are grouped by the subsystem or pathway that their identifiers have in BiGG, VMH, KEGG or MetaCyc, so a group may be only a fragment of its pathway.

- NADH + H+ + 2-C-methyl-D-erythritol2-4-cyclodiphosphate => H2O + NAD + 1-Hydroxy-2-methyl-2-butenyl 4-diphosphate in the cytosol. 2C-methyl-D-erythritol 2,4 cyclodiphosphate dehydratase, encoded by QR90_RS10435.
- ATP + L-Tyrosine + L-Cysteine + 1-deoxy-D-xylulose5-phosphate => H2O + CO2 + PPi + AMP + L-Alanine + 2 H+ + 4-Methyl-5--2-phosphoethyl-thiazole + 4-Hydroxy-benzylalcohol in the cytosol. thiazole phosphate synthesis, encoded by QR90_RS16475 and QR90_RS03945 and QR90_RS07730 and QR90_RS01540.
- S-Adenosyl-L-methionine + 2-Demethylmenaquinone 8 => S-Adenosyl-homocysteine + H+ + Menaquinone 8 in the cytosol. S-adenosylmethione:2-demethylmenaquinone methyltransferase, no gene assigned.
- H2O + NAD + AIR => NADH + 2 Formate + 4 H+ + 4-Amino-5-phosphomethyl-2-methylpyrimidine in the cytosol. 4-amino-2-methyl-5-phosphomethylpyrimidine synthetase, no gene assigned.

Genes: QR90_RS10435, QR90_RS16475, QR90_RS03945, QR90_RS07730, QR90_RS01540